Cardiolipin Biosynthesis CL(a-13:0/i-24:0/i-22:0/i-14:0)[rac] (SMP0536976)

Organism: Mus musculus
Category: Metabolite Pathway / Metabolic

Description:
Cardiolipin (CL) is an important component of the inner mitochondrial membrane where it constitutes about 20% of the total lipid composition. It is essential for the optimal function of numerous enzymes that are involved in mitochondrial energy metabolism (Wikipedia). Cardiolipin biosynthesis occurs mainly in the mitochondria, but there also exists an alternative synthesis route for CDP-diacylglycerol that takes place in the endoplasmic reticulum. This second route may supplement this pathway. All membrane-localized enzymes are coloured dark green in the image. First, dihydroxyacetone phosphate (or glycerone phosphate) from glycolysis is used by the cytosolic enzyme glycerol-3-phosphate dehydrogenase [NAD(+)] to synthesize sn-glycerol 3-phosphate. Second, the mitochondrial outer membrane enzyme glycerol-3-phosphate acyltransferase esterifies an acyl-group to the sn-1 position of sn-glycerol 3-phosphate to form 1-acyl-sn-glycerol 3-phosphate (lysophosphatidic acid or LPA). Third, the enzyme 1-acyl-sn-glycerol-3-phosphate acyltransferase converts LPA into phosphatidic acid (PA or 1,2-diacyl-sn-glycerol 3-phosphate) by esterifying an acyl-group to the sn-2 position of the glycerol backbone. PA is then transferred to the inner mitochondrial membrane to continue cardiolipin synthesis. Fourth, magnesium-dependent phosphatidate cytidylyltransferase catalyzes the conversion of PA into CDP-diacylglycerol. Fifth, CDP-diacylglycerol--glycerol-3-phosphate 3-phosphatidyltransferase synthesizes phosphatidylglycerophosphate (PGP). Sixth, phosphatidylglycerophosphatase and protein-tyrosine phosphatase dephosphorylates PGP to form phosphatidylglycerol (PG). Last, cardiolipin synthase catalyzes the synthesis of cardiolipin by transferring a phosphatidyl group from a second CDP-diacylglycerol to PG. It requires a divalent metal cation cofactor.

Reactions among these elements:
1. Dihydroxyacetone phosphate + NADH => Glycerol 3-phosphate + NAD; catalysed by Glycerol-3-phosphate dehydrogenase [NAD(+)], cytoplasmic (Gpd1)
2. Anteisotridecanoyl-CoA + Glycerol 3-phosphate => Coenzyme A + LysoPA(a-13:0/0:0); catalysed by Glycerol-3-phosphate acyltransferase
3. LysoPA(a-13:0/0:0) + Isotetracosanoyl-CoA => PA(a-13:0/i-24:0) + Coenzyme A; catalysed by 1-Acyl-sn-glycerol-3-phosphate acyltransferase epsilon
4. Cytidine triphosphate + PA(a-13:0/i-24:0) => Pyrophosphate + CDP-DG(a-13:0/i-24:0); catalysed by Phosphatidate cytidylyltransferase 2
5. CDP-DG(a-13:0/i-24:0) + Glycerol 3-phosphate => PGP(a-13:0/i-24:0) + Cytidine monophosphate; catalysed by CDP-diacylglycerol--glycerol-3-phosphate 3-phosphatidyltransferase, mitochondrial

Proteins:
Glycerol-3-phosphate dehydrogenase [NAD(+)], cytoplasmic (Gpd1, P13707); 1-Acyl-sn-glycerol-3-phosphate acyltransferase epsilon (Agpat5, Q9D1E8); Phosphatidate cytidylyltransferase 2 (Cds2, Q99L43); CDP-diacylglycerol--glycerol-3-phosphate 3-phosphatidyltransferase, mitochondrial (Pgs1, Q8BHF7); Phosphatidylglycerophosphatase and protein-tyrosine phosphatase 1 (Ptpmt1, Q66GT5)

Metabolites:
Anteisotridecanoyl-CoA; CDP-DG(a-13:0/i-24:0); CDP-DG(i-22:0/i-14:0); Cytidine monophosphate; Cytidine triphosphate; Dihydroxyacetone phosphate; Glycerol 3-phosphate; Isotetracosanoyl-CoA; LysoPA(a-13:0/0:0); NAD; NADH; PA(a-13:0/i-24:0); PG(16:0/16:0); PGP(a-13:0/i-24:0)

References:
PMID 3027100, PMID 3755721, PMID 3015943, PMID 1721057, PMID 16682971, PMID 16141072